Reactions with no subsystem in an organism or community that the file does not name
Subsystem of SRR9205593.asm1 (Gibbons-Lab/2021_microbiome_course_data), a genome-scale metabolic model of an organism or community that the file does not name. It holds 45 reactions and 34 genes.

1. Aryl alcohol dehydrogenase
   NADH + Phenylacetaldehyde <=> NAD+ + Phenylethyl alcohol  (cytosol)
   Genes: k141_44_152

2. Phosphoadenylyl selenate reductase  thioredoxin
   3'-Phosphoadenylylselenate + Reduced thioredoxin => 2 H+ + Adenosine 3',5'-bisphosphate + Selenite + Oxidized thioredoxin  (cytosol)
   Genes: k141_104_47 or k141_31_91

3. Phosphomethylpyrimidine synthase
   5-amino-1-(5-phospho-D-ribosyl)imidazole + S-Adenosyl-L-methionine => 4-Amino-2-methyl-5-phosphomethylpyrimidine + Carbon monoxide + 5'-Deoxyadenosine + Formate + H+ + L-Methionine  (cytosol)
   Genes: k141_92_10

4. 4-amino-5-hydroxymethyl-2-methylpyrimidine 5-phosphotransferase (ATP)
   4-Amino-2-methyl-5-phosphomethylpyrimidine + ATP => 2-Methyl-4-amino-5-hydroxymethylpyrimidine diphosphate + ADP + H+  (cytosol)

5. Biomass reaction
   0.000223 10-Formyltetrahydrofolate + 0.513689 L-Alanine + 0.000223 S-Adenosyl-L-methionine + 0.295792 L-Arginine + 0.241055 L-Asparagine + 0.241055 L-Aspartate + 54.1248 ATP + 0.005205 Calcium + 0.005205 Chloride + 0.000576 CoA + 0.0001 Co2+ + 0.133508 CTP + 0.000709 Copper + 0.09158 L-Cysteine + 0.026166 DATP + 0.027017 DCTP + 0.027017 DGTP + 0.026166 DTTP + 0.000223 FAD + 0.006715 Fe2+ + 0.007808 Iron (Fe3+) + 0.26316 L-Glutamine + 0.26316 L-Glutamate + 0.612638 Glycine + 0.215096 GTP + 48.6015 H2O + 0.094738 L-Histidine + 0.290529 L-Isoleucine + 0.195193 Potassium + 0.450531 L-Leucine + 0.343161 L-Lysine + 0.153686 L-Methionine + 0.008675 Magnesium + 0.000223 5,10-Methylenetetrahydrofolate + 0.000691 Manganese + 0.0001 Menaquinol 8 + 0.001831 NAD+ + 0.000447 NADP+ + 0.185265 L-Phenylalanine + 0.221055 L-Proline + 0.000223 Pyridoxal 5'-phosphate + 0.000223 Riboflavin C17H20N4O6 + 0.215792 L-Serine + 0.004338 Sulfate + 0.000223 5,6,7,8-Tetrahydrofolate + 0.000223 Thiamine diphosphate + 0.253687 L-Threonine + 0.056843 L-Tryptophan + 0.137896 L-Tyrosine + 0.1 Undecaprenyl-diphospho-N-acetylmuramoyl-(N-acetylglucosamine)-L-ala-D-glu-meso-2,6-diaminopimeloyl-D-ala-D-ala + 0.144104 UTP + 0.423162 L-Valine + 0.000341 Zinc => 53.95 ADP + 53.95 H+ + 53.9457 Phosphate + 0.773903 Diphosphate  (cytosol)

6. Anthranilate synthase (NH3)
   Chorismate + Ammonia => Anthranilate + H2O + Pyruvate  (cytosol)
   Genes: k141_32_43 and k141_32_44

7. Pyruvate acetaldehydetransferase (decarboxylating)
   2 H+ + Pyruvate + Thiamine diphosphate => 2-(alpha-Hydroxyethyl)thiamine diphosphate + CO2  (cytosol)
   Genes: k141_106_39 and k141_47_68

8. 2-aceto-2-hydroxybutanoate synthase
   2-(alpha-Hydroxyethyl)thiamine diphosphate + 2-Oxobutanoate => (S)-2-Aceto-2-hydroxybutanoate + H+ + Thiamine diphosphate  (cytosol)
   Genes: k141_106_39 and k141_47_68

9. PDC
   2-(alpha-Hydroxyethyl)thiamine diphosphate <=> Acetaldehyde + Thiamine diphosphate  (cytosol)

10. Acetolactate synthase
   2-(alpha-Hydroxyethyl)thiamine diphosphate + Pyruvate => (S)-2-Acetolactate + H+ + Thiamine diphosphate  (cytosol)
   Genes: k141_106_39 and k141_47_68

11. L-alanine dehydrogenase
   2 H+ + NADH + Ammonia + Pyruvate => L-Alanine + H2O + NAD+  (cytosol)
   Genes: k141_100_70

12. L-aspartate oxidase (deaminating; oxaloacetate)
   L-Aspartate + H2O + O2 => Hydrogen peroxide + H+ + Ammonia + Oxaloacetate  (cytosol)
   Genes: k141_67_188

13. Catalase  periplasm
   2 Hydrogen peroxide => 2 H2O + O2  (periplasm)
   Genes: k141_68_3

14. CTP synthase (NH3)
   ATP + Ammonia + UTP => ADP + CTP + H+ + Phosphate  (cytosol)
   Genes: k141_92_81

15. FGFT
   N2-Formyl-N1-(5-phospho-D-ribosyl)glycinamide + 2 H+ + 5,6,7,8-Tetrahydrofolate => N1-(5-Phospho-D-ribosyl)glycinamide + H2O + 5,10-Methenyltetrahydrofolate  (cytosol)
   Genes: k141_25_1 or k141_90_127

16. Flavodoxin reductase (NADPH), EC 1.19.1.1
   Flavodoxin (oxidized) - obsolete + H+ + NADPH => Flavodoxin (reduced) - obsolete + NADP+  (cytosol)
   Genes: k141_24_35 or k141_32_59

17. Aldose 1 epimerase
   D-Galactose <=> Alpha D galactose  (cytosol)
   Genes: k141_56_24

18. Galactokinase
   Alpha D galactose + ATP => ADP + Alpha-D-Galactose 1-phosphate + H+  (cytosol)
   Genes: k141_56_22

19. Glutamine synthetase
   ATP + L-Glutamate + Ammonia => ADP + L-Glutamine + Phosphate  (cytosol)
   Genes: k141_32_22 or k141_94_21

20. Glutamyl tRNA synthetase
   ATP + L-Glutamate + TRNA (Glu) => AMP + L-Glutamyl-tRNA(Glu) + Diphosphate  (cytosol)
   Genes: k141_7_8

21. Histidinol dehydrogenase
   L-Histidinol + NAD+ => 2 H+ + L-Histidinal + NADH  (cytosol)
   Genes: k141_104_29

22. Histidinal dehydrogenase
   H2O + L-Histidinal + NAD+ => H+ + L-Histidine + NADH  (cytosol)
   Genes: k141_104_29

23. Hydroxymethylbilane synthase
   H2O + 4 Porphobilinogen => 4 H+ + Hydroxymethylbilane + 4 Ammonia  (cytosol)

24. 2C-methyl-D-erythritol 2,4 cyclodiphosphate dehydratase (FRDX)
   2-C-methyl-D-erythritol 2,4-cyclodiphosphate + 2 Reduced ferredoxin + H+ => 2 Oxidized ferredoxin + 1-hydroxy-2-methyl-2-(E)-butenyl 4-diphosphate + H2O  (cytosol)
   Genes: k141_71_10

25. NADH peroxidase, EC 1.11.1.1
   Hydrogen peroxide + H+ + NADH => 2 H2O + NAD+  (cytosol)
   Genes: k141_87_31 or (k141_113_195 and k141_113_196)

26. NADH oxidase, EC 1.6.3.1, 1.6.3.3
   H+ + NADH + O2 => Hydrogen peroxide + NAD+  (cytosol)
   Genes: k141_87_31

27. Naphthoate synthase a
   H+ + O-Succinylbenzoyl-CoA => 1,4-Dihydroxy-2-naphthoyl-CoA + H2O  (cytosol)
   Genes: k141_76_25

28. Naphthoate synthase b
   1,4-Dihydroxy-2-naphthoyl-CoA + H2O => CoA + 1,4-Dihydroxy-2-naphthoate + H+  (cytosol)

29. Pyrodoxine-5-phosphate synthase a
   NAD+ + O-Phospho-4-hydroxy-L-threonine => 2-Amino-3-oxo-4-phosphonooxybutyrate + H+ + NADH  (cytosol)
   Genes: k141_84_83

30. Pyrodoxine-5-phosphate synthase b
   2-Amino-3-oxo-4-phosphonooxybutyrate + H+ => 3-Amino-2-oxopropyl phosphate + CO2  (cytosol)

31. Pyrodoxine-5-phosphate synthase c
   3-Amino-2-oxopropyl phosphate + 1-deoxy-D-xylulose 5-phosphate <=> 2 H2O + H+ + Pyridoxine 5'-phosphate + Phosphate  (cytosol)
   Genes: k141_36_76

32. Prenyl transferase
   Farnesyl diphosphate + 4 Isopentenyl diphosphate => All-trans-Heptaprenyl diphosphate + 4 Diphosphate  (cytosol)
   Genes: k141_67_266

33. Tryptophan synthase
   C'-(3-Indolyl)-glycerol 3-phosphate => Glyceraldehyde 3-phosphate + Indole  (cytosol)
   Genes: k141_32_42 and k141_32_48

34. Tryptophan synthase
   Indole + L-Serine <=> H2O + L-Tryptophan  (cytosol)
   Genes: k141_32_42 and k141_32_48

35. Aromatic amino acid aminotransferase phenylalanine
   Indolepyruvate + L-Phenylalanine <=> Phenylpyruvate + L-Tryptophan  (cytosol)
   Genes: k141_88_1

36. Aromatic amino acid aminotransferase phenylalanine
   4-Methyl-2-oxopentanoate + L-Phenylalanine <=> L-Leucine + Phenylpyruvate  (cytosol)
   Genes: k141_88_1

37. Aromatic amino acid aminotransferase tryptophan
   4-Methyl-2-oxopentanoate + L-Tryptophan <=> Indolepyruvate + L-Leucine  (cytosol)
   Genes: k141_88_1

38. Aromatic amino acid aminotransferase tryptophan
   (S)-3-Methyl-2-oxopentanoate + L-Tryptophan <=> L-Isoleucine + Indolepyruvate  (cytosol)
   Genes: k141_88_1

39. Aromatic amino acid aminotransferase phenylalanine
   (S)-3-Methyl-2-oxopentanoate + L-Phenylalanine <=> L-Isoleucine + Phenylpyruvate  (cytosol)
   Genes: k141_88_1

40. Aromatic amino acid aminotransferase tyrosine
   (S)-3-Methyl-2-oxopentanoate + L-Tyrosine <=> 3-(4-Hydroxyphenyl)pyruvate + L-Isoleucine  (cytosol)
   Genes: k141_88_1

41. Aromatic amino acid aminotransferase tyrosine
   4-Methyl-2-oxopentanoate + L-Tyrosine <=> 3-(4-Hydroxyphenyl)pyruvate + L-Leucine  (cytosol)
   Genes: k141_88_1

42. Aromatic amino acid aminotransferase tyrosine
   Phenylpyruvate + L-Tyrosine <=> 3-(4-Hydroxyphenyl)pyruvate + L-Phenylalanine  (cytosol)
   Genes: k141_88_1

43. Aromatic amino acid aminotransferase tyrosine
   Indolepyruvate + L-Tyrosine <=> 3-(4-Hydroxyphenyl)pyruvate + L-Tryptophan  (cytosol)
   Genes: k141_88_1

44. Glycine oxidoreductase (NADH)
   Glyoxylate + 2 H+ + NADH + Ammonia => Glycine + H2O + NAD+  (cytosol)
   Genes: k141_100_70

45. Glycine oxidase
   Glycine + H2O + O2 => Glyoxylate + Hydrogen peroxide + H+ + Ammonia  (cytosol)
   Genes: k141_92_9

Genes: k141_44_152, k141_106_39, k141_47_68, k141_104_47, k141_31_91, k141_92_10, k141_100_70, k141_32_43, k141_32_44, k141_67_188, k141_68_3, k141_92_81, k141_25_1, k141_90_127, k141_24_35, k141_32_59, k141_56_22, k141_56_24, k141_32_22, k141_94_21, k141_7_8, k141_92_9, k141_104_29, k141_71_10, k141_87_31, k141_113_195, k141_113_196, k141_76_25, k141_84_83, k141_36_76, k141_67_266, k141_32_42, k141_32_48, k141_88_1